One subsystem of blankName (saracardoso/Metabolic_Models), a genome-scale metabolic model of Homo sapiens: 29 reactions and 23 genes.

reaction | equation | compartment | EC | gene rule | PMID
MAR01945 | H+ + NADPH + O2 + pregnenolone → 17alpha-hydroxypregnenolone + H2O + NADP+ | endoplasmic reticulum | 1.14.99.9 | CYP17A1 | - Closed in the default model.
MAR01960 | 17alpha-hydroxypregnenolone + NADPH + O2 → acetate + dehydroepiandrosterone + H2O + NADP+ | endoplasmic reticulum | 1.14.99.- | CYP17A1 or BCO2 | 7578007, 10049998, 7578007, 10049998 Closed in the default model.
MAR01968 | dehydroepiandrosterone + NAD+ → 5-androstene-3,17-dione + H+ + NADH | endoplasmic reticulum | 1.1.1.145 | HSD3B1 or HSD3B2 | - Closed in the default model.
MAR01971 | 5-androstene-3,17-dione + H+ + NAD+ → 4-androstene-3,17-dione + NADH | endoplasmic reticulum | 5.3.3.1 | HSD3B1 or HSD3B2 | 2243100, 9536209 Closed in the default model.
MAR01974 | 4-androstene-3,17-dione + H+ + NADPH → NADP+ + testosterone | endoplasmic reticulum | 1.1.1.62, 1.1.1.64 | HSD17B6 or HSD17B2 or HSD17B1 or HSD17B3 or HSD17B7 or HSD17B12 or AKR1C3 or HSD17B11 or HSD17B8 | 10049998 Closed in the default model.
MAR01977 | H+ + NADPH + testosterone → 5-alpha-dihydrotestosterone + NADP+ | endoplasmic reticulum | 1.3.1.22 | SRD5A3 or SRD5A1 or SRD5A2 | 2339109, 1944596, 9208814, 17986282, 9536209 Closed in the default model.
MAR02015 | 4-androstene-3,17-dione + H+ + NADPH ⇌ 5alpha-androstane-3,17-dione + NADP+ | endoplasmic reticulum | 1.3.1.22 | SRD5A3 or SRD5A1 or SRD5A2 | -
MAR02017 | 5alpha-androstane-3,17-dione + H+ + NADH → androsterone + NAD+ | endoplasmic reticulum | 1.1.1.209, 1.1.1.213, 1.1.1.50 | AKR1C2 or AKR1C1 or AKR1C3 or AKR1C4 | - Closed in the default model.
MAR02019 | 5alpha-androstane-3,17-dione + H+ + NADPH → androsterone + NADP+ | endoplasmic reticulum | 1.1.1.209, 1.1.1.213, 1.1.1.50 | AKR1C2 or AKR1C1 or AKR1C3 or AKR1C4 | - Closed in the default model.
MAR02020 | androsterone sulfate + H2O ⇌ androsterone + H+ + sulfate | cytosol | 3.1.6.2 | STS | 2969800
MAR02025 | 5-alpha-dihydrotestosterone + H+ + sulfate → 5alpha-dihydrotestosterone-sulfate + H2O | cytosol | 3.1.6.2 | STS | 11886493 Closed in the default model.
MAR01944 | H+ + NADPH + O2 + pregnenolone → 17alpha-hydroxypregnenolone + H2O + NADP+ | cytosol | 1.14.99.9 | CYP17A1 | 10406467
MAR01958 | 17alpha-hydroxypregnenolone + 2 H+ + 2 NADPH + O2 → acetaldehyde + dehydroepiandrosterone + 2 H2O + 2 NADP+ | cytosol | 4.1.2.30 | CYP17A1 | 10406467, 9536209 Closed in the default model.
MAR01967 | dehydroepiandrosterone + NAD+ → 5-androstene-3,17-dione + H+ + NADH | cytosol | 1.1.1.145 | HSD3B1 or HSD3B2 | - Closed in the default model.
MAR01970 | 5-androstene-3,17-dione + H+ + NAD+ → 4-androstene-3,17-dione + NADH | cytosol | 5.3.3.1 | HSD3B1 or HSD3B2 | 2243100, 9536209 Closed in the default model.
MAR01973 | 4-androstene-3,17-dione + H+ + NADPH → NADP+ + testosterone | cytosol | 1.1.1.62, 1.1.1.64 | HSD17B6 or HSD17B2 or HSD17B1 or HSD17B3 or HSD17B7 or HSD17B12 or AKR1C3 or HSD17B11 or HSD17B8 | 2197970, 8547185, 8075637, 9536209, 10049998 Closed in the default model.
MAR01976 | H+ + NADPH + testosterone → 5-alpha-dihydrotestosterone + NADP+ | cytosol | 1.3.1.22 | SRD5A3 or SRD5A1 or SRD5A2 | 2339109, 1944596, 9208814, 17986282, 9536209 Closed in the default model.
MAR01978 | 5-alpha-dihydrotestosterone + H+ + NADPH ⇌ 5alpha-androstane-3alpha,17beta-diol + NADP+ | cytosol | 1.1.1.50 | AKR1C4 | 11134149, 10487690
MAR02014 | 4-androstene-3,17-dione + H+ + NADPH ⇌ 5alpha-androstane-3,17-dione + NADP+ | cytosol | 1.3.1.3, 1.3.99.6 | AKR1D1 | -
MAR02016 | 5alpha-androstane-3,17-dione + H+ + NADH → androsterone + NAD+ | cytosol | 1.1.1.209, 1.1.1.213, 1.1.1.50 | AKR1C2 or AKR1C1 or AKR1C3 or AKR1C4 | - Closed in the default model.
MAR02018 | 5alpha-androstane-3,17-dione + H+ + NADPH → androsterone + NADP+ | cytosol | 1.1.1.209, 1.1.1.213, 1.1.1.50 | AKR1C2 or AKR1C1 or AKR1C3 or AKR1C4 | - Closed in the default model.
MAR01969 | dehydroepiandrosterone + PAPS → dehydroepiandrosterone sulfate + H+ + PAP | cytosol | 2.8.2.4 | SULT1E1 | 7589785, 10049998
MAR01959 | 17alpha-hydroxypregnenolone + NADPH + O2 → acetate + dehydroepiandrosterone + H2O + NADP+ | cytosol | 1.14.99.- | CYP17A1 or BCO2 | 7578007, 10049998, 7578007, 10049998
MAR01962 | 17alpha-hydroxypregnenolone + PAPS → 17alpha-hydroxypregnenolone sulfate + H+ + PAP | cytosol | 2.8.2.2 | SULT2B1 | 1606923, 10049998
MAR01963 | 17alpha-hydroxypregnenolone sulfate + H2O → 17alpha-hydroxypregnenolone + H+ + sulfate | cytosol | 3.1.6.2 | STS | 1606923, 10049998 Closed in the default model.
MAR01982 | 17alpha-hydroxypregnenolone + NAD+ → H+ + NADH + pregn-5-ene-3,20-dione-17-ol | cytosol | 1.1.1.145 | HSD3B1 or HSD3B2 | 2243100, 2770297, 1944309, 12832414 Closed in the default model.
MAR01983 | pregn-5-ene-3,20-dione-17-ol → 17alpha-hydroxyprogesterone | cytosol | 5.3.3.1 | HSD3B1 or HSD3B2 | 2243100 Closed in the default model.
MAR01952 | PAPS + pregnenolone → H+ + PAP + pregnenolone sulfate | cytosol | 2.8.2.2 | SULT2B1 | -
MAR01953 | H2O + pregnenolone sulfate → H+ + pregnenolone + sulfate | cytosol | 3.1.6.2 | STS | 10049998, 1606923 Closed in the default model.

Subsystem: Androgen metabolism